SRR22360839_bin.3 (ParkinsonLab/Chicken_microbiome): UDP-N-acetylmuramoyl-pentapeptide biosynthesis II (lysine-containing)
Organism: an organism or community that the file does not name
4 reactions and 3 genes.

- L-Glutamate <=> D-Glutamate in the cytosol. glutamate racemase (EC 5.1.1.3), encoded by k141_31101_867_136.
- ATP + 2 D-Alanine => Phosphate + H+ + ADP + Ala-Ala in the cytosol. D-AlanineD-Alanine ligase (ADP-forming) (EC 6.3.2.4), encoded by k141_31101_1816_881.
- ATP + Ala-Ala + UDP-N-acetylmuramoyl-L-alanyl-D-glutamyl-L-lysine => Phosphate + H+ + ADP + UDP-N-acetylmuramoyl-L-alanyl-D-glutamyl-L-lysyl-D-alanyl-D-alanine in the cytosol. UDP-N-acetylmuramoyl-L-alanyl-D-glutamyl-L-lysine:alanyl-D-alanine ligase (ADP-forming) (EC 6.3.2.10), encoded by k141_40558_2148_787.
- ATP + Ala-Ala + UDP-N-acetylmuramoyl-L-alanyl-D-gamma-glutamyl-meso-2-6-diaminopimelate => Phosphate + H+ + ADP + UDP-N-acetylmuramoyl-L-alanyl-D-glutamyl-6-carboxy-L-lysyl-D-alanyl- D-alanine in the cytosol. UDP-N-acetylmuramoyl-L-alanyl-D-glutamyl-meso-2,6-diaminoheptanedioate:D-alanyl-D-alanine ligase(ADP-forming) (EC 6.3.2.10), encoded by k141_40558_2148_787.

Genes: k141_31101_867_136, k141_31101_1816_881, k141_40558_2148_787